KBase model GCF_000550785.1: Alternate Carbon Metabolism
Organism: Corynebacterium casei LMG S-19264
4 reactions and 2 genes.
The model file names no subsystems; reactions are grouped by the subsystem or pathway that their identifiers have in BiGG, VMH, KEGG or MetaCyc, so a group may be only a fragment of its pathway.

reaction | equation | compartment | EC | gene rule | PMID
Glycolate oxidase | Glycolate + Ubiquinone-8 <-> Glyoxalate + Ubiquinol-8 | cytosol | - | CCASEI_RS02480 | -
Glycolate oxidase | Glycolate + Menaquinone 8 -> Glyoxalate + Menaquinol 8 | cytosol | - | CCASEI_RS02480 | -
Glycolate oxidase | Glycolate + 2-Demethylmenaquinone 8 -> Glyoxalate + 2-Demethylmenaquinol 8 | cytosol | - | CCASEI_RS02480 | -
Amylomaltase (maltohexaose) | Maltose + Maltohexaose <-> D-Glucose + Maltoheptaose | cytosol | 2.4.1.25 | malQ [CCASEI_RS04410] | -

Genes: CCASEI_RS02480, malQ